SRR9275362.asm1 (Gibbons-Lab/2021_microbiome_course_data), a genome-scale metabolic model of an organism or community that the file does not name: subsystems with one or two reactions
The model file names no subsystems; reactions are grouped by the subsystem or pathway that their identifiers have in BiGG, VMH, KEGG or MetaCyc, so a group may be only a fragment of its pathway.

1. 2-dehydropantoate formaldehyde-lyase (3-methyl-2-oxobutanoate-forming), EC 2.1.2.11, 4.1.2.12
   2-Dehydropantoate ⇌ 3-Methyl-2-oxobutanoate + Formaldehyde  (cytosol)
Subsystem: Pantothenate and CoA biosynthesis

1. Phosphoacetylglucosamine mutase, EC 5.4.2.3
   N-Acetyl-D-glucosamine 6-phosphate ⇌ N-Acetyl-D-glucosamine 1-phosphate  (cytosol)
   Genes: k141_3_5
Subsystem: Aminosugars metabolism

1. Acid phosphatase (FMN), EC 3.1.3.102, 3.1.3.2
   FMN C17H19N4O9P + H2O → Phosphate + Riboflavin C17H20N4O6  (cytosol)
   Genes: k141_12_3 or k141_20_17
Subsystem: Riboflavin metabolism

1. O3-Acetyl-L-serine acetate-lyase (adding hydrogen sulfide), cytosol, EC 2.5.1.47
   O-Acetyl-L-serine + Selenide → Acetate + Selenocysteine  (cytosol)
   Genes: k141_12_107
2. Selenocysteine lyase (nadph)
   NADPH + Selenocysteine → L-Alanine + NADP+ + Selenide  (cytosol)
   Genes: k141_21_231
Subsystem: Selenoamino acid metabolism

1. Adenylate kinase (d form)
   DAMP + DATP ⇌ 2 DADP  (cytosol)
   Genes: k141_11_46
2. ADPglucose diphosphatase, EC 3.6.1.13, 3.6.1.21, 3.6.1.9
   ADPglucose + H2O → AMP + D-Glucose 1-phosphate + 2 H+  (cytosol)
   Genes: k141_21_264
Subsystem: Nucleotides

1. O-aceytlhomoserine thiol lyase
   O Acetyl L homoserine + Hydrogen sulfide → Acetate + L-Homocysteine + H+  (cytosol)
   Genes: k141_12_33 or k141_21_361
Subsystem: Amino acid metabolism: Cysteine and Methionine metabolism

1. Phosphoribosylaminoimidazole carboxylase, EC 4.1.1.21
   5-amino-1-(5-phospho-D-ribosyl)imidazole + CO2 ⇌ 5-amino-1-(5-phospho-D-ribosyl)imidazole-4-carboxylate + H+  (cytosol)
   Genes: k141_12_135 or k141_12_136 or (k141_12_135 and k141_12_136)
Subsystem: IMP Biosynthesis

1. Branched-chain-amino-acid transaminase
   (S)-3-Methyl-2-oxopentanoate + L-Glutamate ⇌ 2-Oxoglutarate + L-Isoleucine  (cytosol)
   Genes: k141_17_193 or k141_21_198
2. D-alanine transaminase, EC 2.6.1.21
   2-Oxoglutarate + D-Alanine ⇌ D-Glutamate + Pyruvate  (cytosol)
   Genes: k141_23_28
Subsystem: Stickland Reaction

1. Alcohol dehydrogenase  glycerol  NADP, EC 1.1.1.2, 1.1.1.21, 1.1.1.372, 1.1.1.72
   D-Glyceraldehyde + H+ + NADPH ⇌ Glycerol + NADP+  (cytosol)
   Genes: k141_11_69 or k141_12_15 or k141_19_115 or k141_26_15 or k141_9_46
2. Dihydroxyacetone kinase, EC 2.7.1.29
   ATP + Dihydroxyacetone → ADP + Dihydroxyacetone phosphate + H+  (cytosol)
   Genes: k141_18_7
Subsystem: Glycerolipid metabolism

1. S-adenosylmethione:2-demthylmenaquinone methyltransferase (menaquinone 8)
   2-Demethylmenaquinone 8 + S-Adenosyl-L-methionine + H+ → S-Adenosyl-L-homocysteine + Menaquinol 8  (cytosol)
Subsystem: Ubiquinone Biosynthesis

1. Anthranilate synthase 2, EC 4.1.3.27
   Chorismate + Ammonium → Anthranilate + H2O + H+ + Pyruvate  (cytosol)
   Genes: k141_17_231 or k141_21_96 or (k141_17_231 and k141_21_96)
Subsystem: Phenylalanine, tyrosine and tryptophan biosynthesis

1. ATP:pantetheine-4'-phosphate adenylyltransferase, EC 2.7.7.3
   ATP + H+ + Pantetheine 4'-phosphate → Dephospho-CoA + Diphosphate  (cytosol)
   Genes: k141_11_162
Subsystem: Cofactor and Prosthetic Group Biosynthesis, Pantothenate and CoA Biosynthesis

1. Aspartate 4-decarboxylase, EC 4.1.1.12
   L-Aspartate + H+ → L-Alanine + CO2  (cytosol)
   Genes: k141_30_16
Subsystem: Alanine, aspartate and glutamate metabolism

1. Beta glucosidase  periplasmic
   Cellobiose + H2O → 2 D-Glucose  (periplasm)
   Genes: k141_30_42
Subsystem: Cell Envelope Biosynthesis, Cellulose Metabolism

1. Release of biotin across the basolatral membrane
   Biotin [cytosol] ⇌ Biotin [extracellular space]
   Genes: k141_11_135
2. IBTOLt
   Isobutanol [cytosol] → Isobutanol [extracellular space]
Subsystem: Transport of unknown mechanism

1. Cellobiose phosphorylase, EC 2.4.1.20
   Cellobiose + Phosphate ⇌ D-Glucose 1-phosphate + D-Glucose  (cytosol)
   Genes: k141_12_52
Subsystem: Cellulose Metabolism

1. Choline dehydrogenase, EC 1.1.1.1
   Choline + NAD+ → Betaine aldehyde + H+ + NADH  (cytosol)
   Genes: k141_11_69 or k141_12_15
Subsystem: Other Amino Acid Metabolism

1. MNXR26399
   Carbon monoxide + 2 Oxidized ferredoxin + H2O ⇌ CO2 + 2 Reduced ferredoxin + 2 H+  (cytosol)
Subsystem: Carbon metabolism

1. Copper  Cu2  transport out via proton antiport  periplasm
   Copper [cytosol] + H+ [periplasm] + Potassium [periplasm] → Copper [periplasm] + H+ [cytosol] + Potassium [cytosol]
   Genes: k141_19_68
Subsystem: Heavy Metal Tolerance

1. Menaquinol oxidase  71 protons
   2 H+ [cytosol] + Menaquinol 7 [cytosol] + 0.5 O2 [cytosol] → H2O [cytosol] + 2 H+ [extracellular space] + Menaquinone 7 [cytosol]
   Genes: k141_9_39
Subsystem: Membrane bioenergetics

1. Dihydrofolate reductase (NAD+), EC 1.5.1.3
   7,8-Dihydrofolate + H+ + NADH → NAD+ + 5,6,7,8-Tetrahydrofolate  (cytosol)
   Genes: k141_12_1
2. Glycine cleavage complex, EC 2.1.2.10
   S Aminomethyldihydrolipoylprotein CH6NS2X + 5,6,7,8-Tetrahydrofolate → Dihydrolipolprotein H2S2X + 5,10-Methylenetetrahydrofolate + Ammonium  (cytosol)
   Genes: k141_25_16
Subsystem: One carbon pool by folate

1. 2 5 diketo D gluconate reductase
   2,5-diketo-D-gluconate + H+ + NADPH → 2-Dehydro-D-gluconate + NADP+  (cytosol)
   Genes: k141_19_115
Subsystem: Alternate Carbon, Ascorbate and Aldarate Metabolism

1. Methionine racemase
   L-Methionine ⇌ D-Methionine  (cytosol)
Subsystem: Alternate Carbon and Nitrogen source, D Amino acids Metabolism

1. Deamino-NAD+ nucleotidohydrolase, EC 3.6.1.22, 3.6.1.9
   Deamino-NAD+ + H2O → AMP + 2 H+ + Nicotinate D-ribonucleotide  (cytosol)
   Genes: k141_25_14
2. Nicotinate-mononucleotide adenylyltransferase, EC 6.3.5.1
   ATP + Deamino-NAD+ + L-Glutamine + H2O → AMP + L-Glutamate + H+ + NAD+ + Diphosphate  (cytosol)
   Genes: k141_20_15
Subsystem: NAD Metabolism

1. Dihydrouracil dehydrogenase (NADP), EC 1.3.1.2
   5,6-dihydrouracil + NADP+ ⇌ H+ + NADPH + Uracil  (cytosol)
   Genes: k141_21_122 or (k141_17_212 and k141_21_122)
Subsystem: Pyrimidine catabolism

1. Enolase-phosphatase E1, EC 3.1.3.77
   2,3-diketo-5-methylthio-1-phosphopentane + H2O → 1,2-Dihydroxy-5-(methylthio)pent-1-en-3-one + Phosphate  (cytosol)
Subsystem: Methionine Salvage

1. Fatty acid  CoA ligase  tetradecanoate
   ATP + CoA + Tetradecanoate (n-C14:0) → AMP + Diphosphate + Tetradecanoyl-CoA (n-C14:0CoA)  (cytosol)
   Genes: k141_21_106 or k141_21_111 or k141_21_220 or k141_9_38
2. R hydroxy acyl CoA thioesterase  C40
   (R)-3-Hydroxybutyryl-CoA + H2O → (R)-3-Hydroxybutanoate + CoA + H+  (cytosol)
   Genes: k141_12_26
Subsystem: Fatty Acid Degradation

1. Formaldehyde extrusion  pp
   Formaldehyde [cytosol] + H+ [periplasm] → Formaldehyde [periplasm] + H+ [cytosol]
   Genes: k141_19_81
2. Phenylethanol extrusiont via ABC system
   ATP [cytosol] + H2O [cytosol] + Phenylethyl alcohol [cytosol] → ADP [cytosol] + H+ [cytosol] + Phenylethyl alcohol [extracellular space] + Phosphate [cytosol]
   Genes: k141_31_36
Subsystem: Transport, solvent extrusion

1. Formate dehydrogenase, EC 1.2.1.2
   Formate + NAD+ → CO2 + NADH  (cytosol)
   Genes: k141_11_81
Subsystem: Methane metabolism

1. Farnesyltranstransferase, EC 2.5.1.29
   Farnesyl diphosphate + Isopentenyl diphosphate → Geranylgeranyl diphosphate + Diphosphate  (cytosol)
   Genes: k141_19_127 or k141_20_87
Subsystem: Cholesterol metabolism

1. FUCpts
   L-fuculose [extracellular space] + Phosphoenolpyruvate [cytosol] → L-Fuculose 1-phosphate [cytosol] + Pyruvate [cytosol]
2. GLCADpts
   Alpha D-glucose [extracellular space] + Phosphoenolpyruvate [cytosol] → Alpha-D-glucose 6 phosphate [cytosol] + Pyruvate [cytosol]
   Genes: k141_11_22
Subsystem: PEP-dependent transporter

1. Hydrolysis of galactomannan
   Galactomannan(n=4 repeat units mannose, alpha-1,4 man) + 3 H2O → D-Galactose + 3 D-Mannose  (cytosol)
   Genes: k141_18_30
2. Hydrolysis of galactomannan
   Galactomannan(n=6 repeat units mannose, alpha-1,4 man) + 5 H2O → 2 D-Galactose + 4 D-Mannose  (cytosol)
   Genes: k141_18_30
Subsystem: Mannan Metabolism

1. Glyceraldehyde-3-phosphate dehydrogenase
   Glyceraldehyde 3-phosphate + NAD+ + Phosphate → 3-Phospho-D-glyceroyl phosphate + NADH + H+  (cytosol)
   Genes: k141_19_32
2. D-ribulokinase (reversible)
   ATP + D-Ribulose → ADP + D-Ribulose 5-phosphate + H+  (cytosol)
Subsystem: Energy Production and Conversion

1. GCDH
   Glutaryl-CoA mitochondria ⇌ Crotonoyl-CoA + CO2 + H+  (cytosol)
Subsystem: Lysine degradation

1. Glucan hydrolysis by beta-1,4- and beta-1,3 glucosidase
   Beta-1,3/1,4-glucan (Barley, n=4, Glc beta1->3,4 Glc) + 3 H2O → 4 D-Glucose  (cytosol)
   Genes: k141_30_42 or k141_30_49
2. Glucan hydrolysis by beta-1,4- and beta-1,3 glucosidase
   Beta-1,3/1,4-glucan (Barley, n=6, Glc beta1->3,4 Glc) + 5 H2O → 6 D-Glucose  (cytosol)
   Genes: k141_30_42 or k141_30_49
Subsystem: Glucan Metabolism

1. 4-aminobutyrate/glutamate antiport
   4-Aminobutanoate [cytosol] + L-Glutamate [extracellular space] ⇌ 4-Aminobutanoate [extracellular space] + L-Glutamate [cytosol]
   Genes: k141_3_3
Subsystem: Putative Transporters

1. 3-Mercaptopyruvate:Cyanide Sulfurtransferase
   Mercaptopyruvate + Sulfite → Pyruvate + Thiosulfate  (cytosol)
Subsystem: Sulfite metabolism

1. Isocitrate dehydrogenase (NAD), EC 1.1.1.286, 1.1.1.41
   Isocitrate + NAD+ ⇌ 2-Oxoglutarate + CO2 + NADH  (cytosol)
   Genes: k141_25_21
Subsystem: Citrate cycle (TCA cycle)

1. B-ketoacyl synthetase (n-C14:0), EC 2.3.1.41
   Acetyl-CoA + 17 H+ + 6 Malonyl CoA + 12 NADPH → 6 CO2 + 7 CoA + 5 H2O + 12 NADP+ + Tetradecanoate (n-C14:0)  (cytosol)
   Genes: k141_31_5 or (k141_26_7 and k141_31_5)
Subsystem: Lipids

1. B-ketoacyl synthetase (palmitate, n-C16:0), EC 2.3.1.41, 2.3.1.85
   Acetyl-CoA + 20 H+ + 7 Malonyl CoA + 14 NADPH → 7 CO2 + 8 CoA + 6 H2O + Hexadecanoate (n-C16:0) + 14 NADP+  (cytosol)
   Genes: k141_31_5 or (k141_26_7 and k141_31_5)
Subsystem: Fatty acid elongation

1. R00457
   2-Oxoglutarate + L-Lysine ⇌ L 2 Aminoadipate 6 semialdehyde + L-Glutamate  (cytosol)
Subsystem: L-alpha-aminoadipic acid (L-AAA) biosynthesis

1. Laminaribiase
   H2O + Laminaribiose → 2 D-Glucose  (cytosol)
   Genes: k141_30_42 or k141_30_49
Subsystem: Laminarine Metabolism

1. Manose epimerase
   D-Mannose ⇌ D-Glucose  (cytosol)
Subsystem: Alternate Carbon

1. MECDPDH4E
   2-C-methyl-D-erythritol 2,4-cyclodiphosphate + Reduced ferredoxin + H+ ⇌ Oxidized ferredoxin + 1-hydroxy-2-methyl-2-(E)-butenyl 4-diphosphate + H2O  (cytosol)
   Genes: k141_19_130
2. 2C-methyl-D-erythritol 2,4 cyclodiphosphate dehydratase
   2-C-methyl-D-erythritol 2,4-cyclodiphosphate + NADPH → 1-hydroxy-2-methyl-2-(E)-butenyl 4-diphosphate + H2O + NADP+  (cytosol)
   Genes: k141_19_130
Subsystem: Terpenoid backbone biosynthesis

1. Metanesulfonate reductase  NADPH2, EC 1.8.2.2
   Methanethiol + 3 H2O + 3 NADP+ ⇌ 4 H+ + Methanesulfonate + 3 NADPH  (cytosol)
2. PAPSSH, EC 3.6.2.2
   2 H+ + Adenosine 3',5'-bisphosphate + Sulfate ⇌ H2O + 3'-Phosphoadenylyl sulfate  (cytosol)
Subsystem: Sulfur metabolism

1. 5, 10 methylenetetrahydrofolate reductase NADPH, EC 1.5.1.20
   2 H+ + 5,10-Methylenetetrahydrofolate + NADPH → 5-Methyltetrahydrofolate + NADP+  (cytosol)
   Genes: k141_21_129
Subsystem: Cofactor biosynthesis: Folate biosynthesis

1. NAPRTase (rev), EC 2.4.2.11
   H+ + Nicotinate + 5-Phospho-alpha-D-ribose 1-diphosphate ⇌ Nicotinate D-ribonucleotide + Diphosphate  (cytosol)
   Genes: k141_11_160
Subsystem: Nicotinate and nicotinamide metabolism

1. Nalpha-(beta-alanyl)-L-histidine hydrolase IR
   L-Carnosine + H2O → Beta-Alanine + L-Histidine  (cytosol)
   Genes: k141_17_10
Subsystem: beta-Alanine metabolism

1. Ammomnium proton dissociation
   H+ + Ammonia ⇌ Ammonium  (cytosol)
   Genes: none (spontaneous)
Subsystem: Other

1. Nitrate transport, extracellular
   Nitrate [extracellular space] ⇌ Nitrate [cytosol]
Subsystem: NO3 transport

1. Nucleoside-triphosphatase (ATP), EC 3.6.1.15, 3.6.1.3, 3.6.1.5, 3.6.1.8, 3.6.3.1, 3.6.3.10, 3.6.3.11, 3.6.3.12, 3.6.3.14, 3.6.3.15, 3.6.3.16, 3.6.3.17, 3.6.3.18, 3.6.3.19, 3.6.3.2, 3.6.3.20, 3.6.3.21, 3.6.3.22, 3.6.3.23, 3.6.3.24, 3.6.3.25, 3.6.3.26, 3.6.3.27, 3.6.3.28, 3.6.3.29, 3.6.3.3, 3.6.3.30, 3.6.3.31, 3.6.3.32, 3.6.3.33, 3.6.3.34, 3.6.3.35, 3.6.3.36, 3.6.3.37, 3.6.3.38, 3.6.3.39, 3.6.3.4, 3.6.3.40, 3.6.3.41, 3.6.3.42, 3.6.3.43, 3.6.3.44, 3.6.3.46, 3.6.3.47, 3.6.3.48, 3.6.3.49, 3.6.3.5, 3.6.3.50, 3.6.3.51, 3.6.3.52, 3.6.3.53, 3.6.3.54, 3.6.3.6, 3.6.3.7, 3.6.3.8, 3.6.3.9, 3.6.4.1, 3.6.4.10, 3.6.4.11, 3.6.4.12, 3.6.4.13, 3.6.4.2, 3.6.4.3, 3.6.4.4, 3.6.4.5, 3.6.4.6, 3.6.4.7, 3.6.4.8, 3.6.4.9
   ATP + H2O → ADP + H+ + Phosphate  (cytosol)
   Genes: k141_5_27
2. ATP maintenance requirement, EC 3.6.1.15, 3.6.1.3, 3.6.1.5
   ATP + H2O → ADP + H+ + Phosphate  (cytosol)
Subsystem: Biomass and maintenance functions

1. Ornithine transport via ABC system, EC 3.6.3.21
   ATP [cytosol] + H2O [cytosol] + Ornithine [extracellular space] → ADP [cytosol] + H+ [cytosol] + Ornithine [cytosol] + Phosphate [cytosol]
   Genes: k141_12_125
Subsystem: ORN transport

1. P52O
   2-Oxoglutarate + Pyridoxamine 5'-phosphate → D-Glutamate + Pyridoxal 5'-phosphate  (cytosol)
Subsystem: Vitamin B6 metabolism

1. Pyruvate carboxylase, EC 6.4.1.1
   ATP + Bicarbonate + Pyruvate → ADP + H+ + Oxaloacetate + Phosphate  (cytosol)
   Genes: k141_17_189
2. Pyruvate dehydrogenase (dihydrolipoamide dehydrogenase) reversible, EC 1.8.1.4
   Dihydrolipoamide + NAD+ → H+ + Lipoamide + NADH  (cytosol)
   Genes: k141_17_8
Subsystem: TCA cycle

1. Phenethylamine pqq  oxidoreductase  deaminating
   H2O + Phenethylamine + Pyrroloquinoline-quinone → Ammonium + Phenylacetaldehyde + Reduced pyrroloquinoline-quinone  (periplasm)
Subsystem: Aromatic Compounds Degradation, Phenylacetyl CoA Catabolom

1. Phosphoenolpyruvate carboxylase
   Bicarbonate + Phosphoenolpyruvate → Oxaloacetate + Phosphate  (cytosol)
   Genes: k141_17_244
Subsystem: Pyruvate metabolism/TCA Reactions

1. Phosphoketolase (fructose-6-phosphate utilizing)
   D-Fructose 6-phosphate + Phosphate → Acetyl phosphate + D-Erythrose 4-phosphate + H2O  (cytosol)
   Genes: k141_21_258
Subsystem: Calvin cycle/Pentose phosphate pathway

1. Propionyl-CoA carboxylase, EC 6.4.1.3
   ATP + Bicarbonate + Propanoyl-CoA → ADP + H+ + (S)-Methylmalonyl-CoA + Phosphate  (cytosol)
   Genes: k141_11_133 or (k141_11_133 and k141_17_189)
Subsystem: Propanoate metabolism

1. Polyphosphate utilization  GDP dependent
   47 GDP + Polyphosphate 50 → 47 GTP + Inorganic triphosphate  (cytosol)
   Genes: k141_17_130
2. Polyphosphate kinase  PolyP synthesis
   47 ATP + Inorganic triphosphate ⇌ 47 ADP + Polyphosphate 50  (cytosol)
   Genes: k141_17_130
Subsystem: Inorganic polyphosphates metabolism

1. 4'-Phosphopantothenate:L-cysteine ligase, EC 6.3.2.5
   D-4'-Phosphopantothenate + ATP + L-Cysteine → N-((R)-4-Phosphopantothenoyl)-L-cysteine + AMP + H+ + Diphosphate  (cytosol)
   Genes: k141_12_94
Subsystem: CoA Biosynthesis

1. Pseudouridylate synthase
   Alpha-D-Ribose 5-phosphate + Uracil → H2O + Pseudouridine 5 phosphate  (cytosol)
   Genes: k141_12_90 or k141_19_91
Subsystem: Translation

1. Raffinose hydrolyzing enzyme, EC 3.2.1.26
   H2O + Raffinose → D-Fructose + Melibiose  (cytosol)
   Genes: k141_19_123
Subsystem: Raffinose Metabolism

1. Raffinose hydrolase, EC 3.2.1.26
   H2O + Raffinose → D-Fructose + Melibiose  (periplasm)
   Genes: k141_19_123
Subsystem: Alternate Carbon source

1. Succinyl-coA reductase (NADPH), EC 1.2.1.76
   H+ + NADPH + Succinyl-CoA ⇌ CoA + NADP+ + Succinic semialdehyde  (cytosol)
   Genes: k141_11_69
Subsystem: Oxidoreduction of electron transfer metabolites

1. SUCMALt
   L-Malate [cytosol] + Succinate [extracellular space] ⇌ L-Malate [extracellular space] + Succinate [cytosol]
Subsystem: MAL transport

1. Ferredoxin-sulfite reductase, EC 1.8.7.1
   6 Reduced ferredoxin + 8 H+ + Sulfite → 6 Oxidized ferredoxin + 3 H2O + Hydrogen sulfide  (cytosol)
Subsystem: Sulfur Cysteine and methionine metabolism

1. Tryptophan transaminase, EC 2.6.1.27
   2-Oxoglutarate + L-Tryptophan ⇌ L-Glutamate + Indolepyruvate  (cytosol)
   Genes: k141_11_143 or k141_17_68 or k141_21_38 or k141_30_16
Subsystem: Tryptophan metabolism

1. UDP-N-acetyl-D-glucosamine 2-epimerase (Hydrolysis), EC 3.2.1.183, 5.1.3.14, 5.1.3.7
   H2O + UDP-N-acetyl-D-glucosamine ⇌ N-Acetyl-D-mannosamine + H+ + UDP  (cytosol)
   Genes: k141_12_49
2. UDP-N-acetylglucosamine 4-epimerase, EC 5.1.3.2, 5.1.3.7
   UDP-N-acetyl-D-glucosamine ⇌ UDP-N-acetyl-D-galactosamine  (cytosol)
   Genes: k141_12_4
Subsystem: Aminosugar metabolism

1. UDP-N-acetylglucosamine-N-acetylmuramyl-(pentapeptide)pyrophosphoryl-undecaprenol N-acetylglucosamine transferase, EC 2.4.1.227
   Undecaprenyl-diphospho-N-acetylmuramoyl-L-alanyl-gamma-D-glutamyl-L-lysyl-D-alanyl-D-alanine + UDP-N-acetyl-D-glucosamine → H+ + Undecaprenyl-diphospho-N-acetylmuramoyl-(N-acetylglucosamine)-L-alanyl-gamma-D-glutamyl-L-lysyl-D-alanyl-D-alanine + UDP  (cytosol)
   Genes: k141_19_53
Subsystem: Peptidoglycan Metabolism

1. Cation Diffusion Facilitator (Cdf) Tcdb:2.A.4.2.3
   Zinc [extracellular space] → Zinc [cytosol]
   Genes: k141_26_22
Subsystem: Channel-type facilitator